Amino acid metabolism: Valine, Leucine and Isoleucine biosynthesis in an organism or community that the file does not name
Subsystem of SRR9275018.asm1 (Gibbons-Lab/2021_microbiome_course_data), a genome-scale metabolic model of an organism or community that the file does not name. It holds 3 reactions and 3 genes.
The model file names no subsystems; reactions are grouped by the subsystem or pathway that their identifiers have in BiGG, VMH, KEGG or MetaCyc, so a group may be only a fragment of its pathway.

1. Acetolactate synthase (step 2) (ACLSb)
   2-(alpha-Hydroxyethyl)thiamine diphosphate + Pyruvate → (S)-2-Acetolactate + Thiamine diphosphate  (cytosol)
   Genes: k141_24_12 or k141_24_13

2. Ketol-acid reductoisomerase (KARI_1)
   (S)-2-Aceto-2-hydroxybutanoate → (R)-3-Hydroxy-3-methyl-2-oxopentanoate  (cytosol)
   Genes: k141_2_121

3. Ketol-acid reductoisomerase, (R)-2,3-Dihydroxy-3-methylpentanoate forming (KARI_23dhmp_1)
   (R)-3-Hydroxy-3-methyl-2-oxopentanoate + H+ + Nicotinamide adenine dinucleotide phosphate - reduced → (R)-2,3-Dihydroxy-3-methylpentanoate + Nicotinamide adenine dinucleotide phosphate  (cytosol)
   Genes: k141_2_121